Reactions with no subsystem in Komagataella phaffii GS115 (part 114 of 129)
Subsystem of modelPP_Glucoseoxidase (edkerk/pcSecYeastSpecies), a genome-scale metabolic model of Komagataella phaffii GS115. It holds 18094 reactions and 849 genes.

16770. r_PAS_chr3_0143_subunit_degradation
   265 H2O + 265 ATP + PAS_chr3_0143_subunit => 265 H+ + 265 Phosphate + 12 L-Glutamine + 13 L-Glutamate + 265 ADP + 5 L-Methionine + 17 L-Serine + 12 L-Alanine + 14 L-Aspartate + 15 Glycine + 12 L-Asparagine + 11 L-Arginine + 2 L-Tryptophan + 10 L-Phenylalanine + 13 L-Lysine + 5 L-Tyrosine + 14 L-Threonine + 4 L-Cysteine + 17 L-Leucine + 2 L-Histidine + 13 L-Valine + 3 L-Proline + 11 L-Isoleucine  (cytoplasm)

16771. PAS_chr3_0197_Post_translation_PSTA_sec_RAC_complex
   PAS_chr3_0197_peptide => PAS_chr3_0197_translocate_1  (cytoplasm)

16772. PAS_chr3_0197_Post_translation_PSTA_sec_Ssa1_Ydj1_Snl1_complex
   H2O + ATP + PAS_chr3_0197_translocate_1 => H+ + Phosphate + ADP + PAS_chr3_0197_translocate_2  (cytoplasm)

16773. PAS_chr3_0197_Post_translation_PSTA_sec_SEC61SEC63C_complex
   PAS_chr3_0197_translocate_2 => PAS_chr3_0197_translocate_3  (cytoplasm)

16774. PAS_chr3_0197_ERNG_NG_OSTC_complex ER N-glycosylation (PAS_chr3_0197_ERNG_NG_sec_OSTC_complex)
   (Glc)3(GlcNAc)2(Man)9(PP-Dol)1 + PAS_chr3_0197 => Dolichyl phosphate + PAS_chr3_0197_G3M9  (endoplasmic reticulum)

16775. PAS_chr3_0197_ERNG_FLI_NG_Cwh41p_complex ER Glycan trimming I (PAS_chr3_0197_ERNG_FLI_NG_sec_Cwh41p_complex)
   H2O + PAS_chr3_0197_G3M9 => D-Glucose + PAS_chr3_0197_G2M9  (endoplasmic reticulum)

16776. PAS_chr3_0197_ERNG_FLII_NG_Rot2p_complex ER Glycan trimming II (PAS_chr3_0197_ERNG_FLII_NG_sec_Rot2p_complex)
   H2O + PAS_chr3_0197_G2M9 => D-Glucose + PAS_chr3_0197_G1M9  (endoplasmic reticulum)

16777. PAS_chr3_0197_ERNG_FLIII_NG_Rot2p_complex ER Glycan trimming III (PAS_chr3_0197_ERNG_FLIII_NG_sec_Rot2p_complex)
   H2O + PAS_chr3_0197_G1M9 => D-Glucose + PAS_chr3_0197_M9  (endoplasmic reticulum)

16778. PAS_chr3_0197_ERNG_FLIV_NG_Mns1p_complex ER demanosylation I (PAS_chr3_0197_ERNG_FLIV_NG_sec_Mns1p_complex)
   H2O + PAS_chr3_0197_M9 => D-Mannose + PAS_chr3_0197_M8  (endoplasmic reticulum)

16779. PAS_chr3_0197_M8_COPII_TransM_ERGL1B_sec_Sec12p_Sar1p_Sec23p_Sec24p_Bet1p_Bos1p_complex Pre budding complex forming for soluble proteins (PAS_chr3_0197_COPII_TransM_ERGL1B_sec_Sec12p_Sar1p_Sec23p_Sec24p_Bet1p_Bos1p_complex)
   H2O + GTP + PAS_chr3_0197_M8 => Phosphate + H+ + GDP + PAS_chr3_0197_M8_COP_coated  (endoplasmic reticulum)

16780. PAS_chr3_0197_M8_COPII_TransM_ERGL1B_sec_Sec12p_Sar1p_Shl23p_Lst1p_Bet1p_Bos1p_complex Pre budding complex forming for soluble proteins (PAS_chr3_0197_COPII_TransM_ERGL1B_sec_Sec12p_Sar1p_Shl23p_Lst1p_Bet1p_Bos1p_complex)
   H2O + GTP + PAS_chr3_0197_M8 => Phosphate + H+ + GDP + PAS_chr3_0197_M8_COP_coated  (endoplasmic reticulum)

16781. PAS chr3 0197 M9 ERAD misfold sec Kar2p complex (PAS_chr3_0197_misfold_ERAD_sec_Kar2p_complex)
   8 ATP + 8 H2O + PAS_chr3_0197_M9 => 8 ADP + 8 Phosphate + 8 H+ + PAS_chr3_0197_M9_misf  (endoplasmic reticulum)

16782. PAS chr3 0197 M9 ERAD2B (PAS_chr3_0197_ERAD2B)
   PAS_chr3_0197_M9_misf => PAS_chr3_0197_M9_misf_G1  (endoplasmic reticulum)

16783. PAS_chr3_0197_M9_ER demanosylation_s_ERAD3A_sec_Mns1p_complex (PAS_chr3_0197_ERAD3A_sec_Mns1p_complex)
   H2O + PAS_chr3_0197_M9_misf_G1 => D-Mannose + PAS_chr3_0197_M9_misf_G2  (endoplasmic reticulum)

16784. PAS_chr3_0197_M9_ERNG_FL_NG_Htm1p_Pdi1P complex ER demanosylation (PAS_chr3_0197_ERAD4A_sec_Mnl1p_Pdi1p_complex)
   H2O + PAS_chr3_0197_M9_misf_G2 => D-Mannose + PAS_chr3_0197_M9_misf_G3  (endoplasmic reticulum)

16785. PAS chr3 0197 M9 GPImisfoldII (PAS_chr3_0197_ERAD5B)
   PAS_chr3_0197_M9_misf_G3 => PAS_chr3_0197_M9_misf_G4  (endoplasmic reticulum)

16786. PAS chr3 0197 M9 sec Ubc6p Ubc7p Hrd1p Hrd3p Der1p complex (PAS_chr3_0197_ERADM_sec_Ubc6p_Ubc7p_Hrd1p_Hrd3p_Der1p_complex)
   PAS_chr3_0197_M9_misf_G4 => PAS_chr3_0197_M9_misf_G5  (endoplasmic reticulum)

16787. PAS chr3 0197 M9 ERADM2 sec Ubc6p Ubc7p Doa10p complex (PAS_chr3_0197_ERADM2_sec_Ubc6p_Ubc7p_Doa10p_complex)
   PAS_chr3_0197_M9_misf_G4 => PAS_chr3_0197_M9_misf_G5  (endoplasmic reticulum)

16788. PAS chr3 0197 M9 cycle accumulation (PAS_chr3_0197_cycle_accumulation)
   PAS_chr3_0197_M9_misf => PAS_chr3_0197_M9_misf2  (endoplasmic reticulum)

16789. PAS chr3 0197 M9 cycle accumulation sec acc kar2p complex (PAS_chr3_0197_cycle_accumulation_sec_acc_Kar2p_complex)
   80 ATP + 80 H2O + PAS_chr3_0197_M9_misf2 => 80 ADP + 80 Phosphate + 80 H+ + PAS_chr3_0197_M9_misfolding_acc  (endoplasmic reticulum)

16790. PAS_chr3_0280 folding into c (PAS_chr3_0280_folding_c)
   PAS_chr3_0280_peptide => PAS_chr3_0280_folding  (cytoplasm)

16791. PAS_chr3_0280 Misfolding (PAS_chr3_0280_misfold_c)
   PAS_chr3_0280_folding => PAS_chr3_0280_misfolding  (cytoplasm)

16792. PAS_chr3_0280 Misfolding (PAS_chr3_0280_degradation_misfolding_c)
   PAS_chr3_0280_misfolding => PAS_chr3_0280_subunit  (cytoplasm)

16793. r_PAS_chr3_0280_subunit_degradation
   434 H2O + 434 ATP + PAS_chr3_0280_subunit => 434 H+ + 434 Phosphate + 14 L-Glutamine + 20 L-Glutamate + 434 ADP + 4 L-Methionine + 31 L-Serine + 18 L-Alanine + 25 L-Aspartate + 16 Glycine + 27 L-Asparagine + 12 L-Arginine + 14 L-Phenylalanine + 23 L-Lysine + 18 L-Tyrosine + 16 L-Threonine + L-Cysteine + 44 L-Leucine + 6 L-Histidine + 13 L-Valine + 8 L-Proline + 25 L-Isoleucine  (cytoplasm)

16794. PAS_chr3_0338_Post_translation_PSTA_sec_RAC_complex
   PAS_chr3_0338_peptide => PAS_chr3_0338_translocate_1  (cytoplasm)

16795. PAS_chr3_0338_Post_translation_PSTA_sec_Ssa1_Ydj1_Snl1_complex
   H2O + ATP + PAS_chr3_0338_translocate_1 => H+ + Phosphate + ADP + PAS_chr3_0338_translocate_2  (cytoplasm)

16796. PAS_chr3_0338_Post_translation_PSTA_sec_SEC61SEC63C_complex
   PAS_chr3_0338_translocate_2 => PAS_chr3_0338_translocate_3  (cytoplasm)

16797. PAS_chr3_0343_Post_translation_PSTA_sec_RAC_complex
   PAS_chr3_0343_peptide => PAS_chr3_0343_translocate_1  (cytoplasm)

16798. PAS_chr3_0343_Post_translation_PSTA_sec_Ssa1_Ydj1_Snl1_complex
   H2O + ATP + PAS_chr3_0343_translocate_1 => H+ + Phosphate + ADP + PAS_chr3_0343_translocate_2  (cytoplasm)

16799. PAS_chr3_0343_Post_translation_PSTA_sec_SEC61SEC63C_complex
   PAS_chr3_0343_translocate_2 => PAS_chr3_0343_translocate_3  (cytoplasm)

16800. PAS_chr3_0370_Post_translation_PSTA_sec_RAC_complex
   PAS_chr3_0370_peptide => PAS_chr3_0370_translocate_1  (cytoplasm)

16801. PAS_chr3_0370_Post_translation_PSTA_sec_Ssa1_Ydj1_Snl1_complex
   H2O + ATP + PAS_chr3_0370_translocate_1 => H+ + Phosphate + ADP + PAS_chr3_0370_translocate_2  (cytoplasm)

16802. PAS_chr3_0370_Post_translation_PSTA_sec_SEC61SEC63C_complex
   PAS_chr3_0370_translocate_2 => PAS_chr3_0370_translocate_3  (cytoplasm)

16803. PAS_chr3_0370_ERNG_NG_OSTC_complex ER N-glycosylation (PAS_chr3_0370_ERNG_NG_sec_OSTC_complex)
   (Glc)3(GlcNAc)2(Man)9(PP-Dol)1 + PAS_chr3_0370 => Dolichyl phosphate + PAS_chr3_0370_G3M9  (endoplasmic reticulum)

16804. PAS_chr3_0370_ERNG_FLI_NG_Cwh41p_complex ER Glycan trimming I (PAS_chr3_0370_ERNG_FLI_NG_sec_Cwh41p_complex)
   H2O + PAS_chr3_0370_G3M9 => D-Glucose + PAS_chr3_0370_G2M9  (endoplasmic reticulum)

16805. PAS_chr3_0370_ERNG_FLII_NG_Rot2p_complex ER Glycan trimming II (PAS_chr3_0370_ERNG_FLII_NG_sec_Rot2p_complex)
   H2O + PAS_chr3_0370_G2M9 => D-Glucose + PAS_chr3_0370_G1M9  (endoplasmic reticulum)

16806. PAS_chr3_0370_ERNG_FLIII_NG_Rot2p_complex ER Glycan trimming III (PAS_chr3_0370_ERNG_FLIII_NG_sec_Rot2p_complex)
   H2O + PAS_chr3_0370_G1M9 => D-Glucose + PAS_chr3_0370_M9  (endoplasmic reticulum)

16807. PAS_chr3_0370_ERNG_FLIV_NG_Mns1p_complex ER demanosylation I (PAS_chr3_0370_ERNG_FLIV_NG_sec_Mns1p_complex)
   H2O + PAS_chr3_0370_M9 => D-Mannose + PAS_chr3_0370_M8  (endoplasmic reticulum)

16808. PAS_chr3_0370_M8_COPII_TransM_ERGL1B_sec_Sec12p_Sar1p_Sec23p_Sec24p_Bet1p_Bos1p_complex Pre budding complex forming for soluble proteins (PAS_chr3_0370_COPII_TransM_ERGL1B_sec_Sec12p_Sar1p_Sec23p_Sec24p_Bet1p_Bos1p_complex)
   H2O + GTP + PAS_chr3_0370_M8 => Phosphate + H+ + GDP + PAS_chr3_0370_M8_COP_coated  (endoplasmic reticulum)

16809. PAS_chr3_0370_M8_COPII_TransM_ERGL1B_sec_Sec12p_Sar1p_Shl23p_Lst1p_Bet1p_Bos1p_complex Pre budding complex forming for soluble proteins (PAS_chr3_0370_COPII_TransM_ERGL1B_sec_Sec12p_Sar1p_Shl23p_Lst1p_Bet1p_Bos1p_complex)
   H2O + GTP + PAS_chr3_0370_M8 => Phosphate + H+ + GDP + PAS_chr3_0370_M8_COP_coated  (endoplasmic reticulum)

16810. PAS chr3 0370 M9 ERAD misfold sec Kar2p complex (PAS_chr3_0370_misfold_ERAD_sec_Kar2p_complex)
   16 ATP + 16 H2O + PAS_chr3_0370_M9 => 16 ADP + 16 Phosphate + 16 H+ + PAS_chr3_0370_M9_misf  (endoplasmic reticulum)

16811. PAS chr3 0370 M9 ERAD2B (PAS_chr3_0370_ERAD2B)
   PAS_chr3_0370_M9_misf => PAS_chr3_0370_M9_misf_G1  (endoplasmic reticulum)

16812. PAS_chr3_0370_M9_ER demanosylation_s_ERAD3A_sec_Mns1p_complex (PAS_chr3_0370_ERAD3A_sec_Mns1p_complex)
   H2O + PAS_chr3_0370_M9_misf_G1 => D-Mannose + PAS_chr3_0370_M9_misf_G2  (endoplasmic reticulum)

16813. PAS_chr3_0370_M9_ERNG_FL_NG_Htm1p_Pdi1P complex ER demanosylation (PAS_chr3_0370_ERAD4A_sec_Mnl1p_Pdi1p_complex)
   H2O + PAS_chr3_0370_M9_misf_G2 => D-Mannose + PAS_chr3_0370_M9_misf_G3  (endoplasmic reticulum)

16814. PAS chr3 0370 M9 GPImisfoldII (PAS_chr3_0370_ERAD5B)
   PAS_chr3_0370_M9_misf_G3 => PAS_chr3_0370_M9_misf_G4  (endoplasmic reticulum)

16815. PAS_chr3_0370_M9_Survaliancecplx formation of misfoled protein_Yos9p_Hrd3p_Hrd1p_Usa1p_Der1p (PAS_chr3_0370_ERADL_sec_Ubc6p_Ubc7p_Yos9p_Hrd1p_Hrd3p_Der1p_Usa1p_complex)
   PAS_chr3_0370_M9_misf_G4 => PAS_chr3_0370_M9_misf_G5  (endoplasmic reticulum)

16816. PAS chr3 0370 M9 cycle accumulation (PAS_chr3_0370_cycle_accumulation)
   PAS_chr3_0370_M9_misf => PAS_chr3_0370_M9_misf2  (endoplasmic reticulum)

16817. PAS chr3 0370 M9 cycle accumulation sec acc kar2p complex (PAS_chr3_0370_cycle_accumulation_sec_acc_Kar2p_complex)
   160 ATP + 160 H2O + PAS_chr3_0370_M9_misf2 => 160 ADP + 160 Phosphate + 160 H+ + PAS_chr3_0370_M9_misfolding_acc  (endoplasmic reticulum)

16818. PAS_chr3_0475_Post_translation_PSTA_sec_RAC_complex
   PAS_chr3_0475_peptide => PAS_chr3_0475_translocate_1  (cytoplasm)

16819. PAS_chr3_0475_Post_translation_PSTA_sec_Ssa1_Ydj1_Snl1_complex
   H2O + ATP + PAS_chr3_0475_translocate_1 => H+ + Phosphate + ADP + PAS_chr3_0475_translocate_2  (cytoplasm)

16820. PAS_chr3_0475_Post_translation_PSTA_sec_SEC61SEC63C_complex
   PAS_chr3_0475_translocate_2 => PAS_chr3_0475_translocate_3  (cytoplasm)

16821. PAS_chr3_0475_ERNG_NG_OSTC_complex ER N-glycosylation (PAS_chr3_0475_ERNG_NG_sec_OSTC_complex)
   (Glc)3(GlcNAc)2(Man)9(PP-Dol)1 + PAS_chr3_0475 => Dolichyl phosphate + PAS_chr3_0475_G3M9  (endoplasmic reticulum)

16822. PAS_chr3_0475_ERNG_FLI_NG_Cwh41p_complex ER Glycan trimming I (PAS_chr3_0475_ERNG_FLI_NG_sec_Cwh41p_complex)
   H2O + PAS_chr3_0475_G3M9 => D-Glucose + PAS_chr3_0475_G2M9  (endoplasmic reticulum)

16823. PAS_chr3_0475_ERNG_FLII_NG_Rot2p_complex ER Glycan trimming II (PAS_chr3_0475_ERNG_FLII_NG_sec_Rot2p_complex)
   H2O + PAS_chr3_0475_G2M9 => D-Glucose + PAS_chr3_0475_G1M9  (endoplasmic reticulum)

16824. PAS_chr3_0475_ERNG_FLIII_NG_Rot2p_complex ER Glycan trimming III (PAS_chr3_0475_ERNG_FLIII_NG_sec_Rot2p_complex)
   H2O + PAS_chr3_0475_G1M9 => D-Glucose + PAS_chr3_0475_M9  (endoplasmic reticulum)

16825. PAS_chr3_0475_ERNG_FLIV_NG_Mns1p_complex ER demanosylation I (PAS_chr3_0475_ERNG_FLIV_NG_sec_Mns1p_complex)
   H2O + PAS_chr3_0475_M9 => D-Mannose + PAS_chr3_0475_M8  (endoplasmic reticulum)

16826. PAS_chr3_0475_M8_COPII_TransM_ERGL1B_sec_Sec12p_Sar1p_Sec23p_Sec24p_Bet1p_Bos1p_complex Pre budding complex forming for soluble proteins (PAS_chr3_0475_COPII_TransM_ERGL1B_sec_Sec12p_Sar1p_Sec23p_Sec24p_Bet1p_Bos1p_complex)
   H2O + GTP + PAS_chr3_0475_M8 => Phosphate + H+ + GDP + PAS_chr3_0475_M8_COP_coated  (endoplasmic reticulum)

16827. PAS_chr3_0475_M8_COPII_TransM_ERGL1B_sec_Sec12p_Sar1p_Shl23p_Lst1p_Bet1p_Bos1p_complex Pre budding complex forming for soluble proteins (PAS_chr3_0475_COPII_TransM_ERGL1B_sec_Sec12p_Sar1p_Shl23p_Lst1p_Bet1p_Bos1p_complex)
   H2O + GTP + PAS_chr3_0475_M8 => Phosphate + H+ + GDP + PAS_chr3_0475_M8_COP_coated  (endoplasmic reticulum)

16828. PAS chr3 0475 M9 ERAD misfold sec Kar2p complex (PAS_chr3_0475_misfold_ERAD_sec_Kar2p_complex)
   12 ATP + 12 H2O + PAS_chr3_0475_M9 => 12 ADP + 12 Phosphate + 12 H+ + PAS_chr3_0475_M9_misf  (endoplasmic reticulum)

16829. PAS chr3 0475 M9 ERAD2B (PAS_chr3_0475_ERAD2B)
   PAS_chr3_0475_M9_misf => PAS_chr3_0475_M9_misf_G1  (endoplasmic reticulum)

16830. PAS_chr3_0475_M9_ER demanosylation_s_ERAD3A_sec_Mns1p_complex (PAS_chr3_0475_ERAD3A_sec_Mns1p_complex)
   H2O + PAS_chr3_0475_M9_misf_G1 => D-Mannose + PAS_chr3_0475_M9_misf_G2  (endoplasmic reticulum)

16831. PAS_chr3_0475_M9_ERNG_FL_NG_Htm1p_Pdi1P complex ER demanosylation (PAS_chr3_0475_ERAD4A_sec_Mnl1p_Pdi1p_complex)
   H2O + PAS_chr3_0475_M9_misf_G2 => D-Mannose + PAS_chr3_0475_M9_misf_G3  (endoplasmic reticulum)

16832. PAS chr3 0475 M9 GPImisfoldII (PAS_chr3_0475_ERAD5B)
   PAS_chr3_0475_M9_misf_G3 => PAS_chr3_0475_M9_misf_G4  (endoplasmic reticulum)

16833. PAS chr3 0475 M9 sec Ubc6p Ubc7p Hrd1p Hrd3p Der1p complex (PAS_chr3_0475_ERADM_sec_Ubc6p_Ubc7p_Hrd1p_Hrd3p_Der1p_complex)
   PAS_chr3_0475_M9_misf_G4 => PAS_chr3_0475_M9_misf_G5  (endoplasmic reticulum)

16834. PAS chr3 0475 M9 ERADM2 sec Ubc6p Ubc7p Doa10p complex (PAS_chr3_0475_ERADM2_sec_Ubc6p_Ubc7p_Doa10p_complex)
   PAS_chr3_0475_M9_misf_G4 => PAS_chr3_0475_M9_misf_G5  (endoplasmic reticulum)

16835. PAS chr3 0475 M9 cycle accumulation (PAS_chr3_0475_cycle_accumulation)
   PAS_chr3_0475_M9_misf => PAS_chr3_0475_M9_misf2  (endoplasmic reticulum)

16836. PAS chr3 0475 M9 cycle accumulation sec acc kar2p complex (PAS_chr3_0475_cycle_accumulation_sec_acc_Kar2p_complex)
   120 ATP + 120 H2O + PAS_chr3_0475_M9_misf2 => 120 ADP + 120 Phosphate + 120 H+ + PAS_chr3_0475_M9_misfolding_acc  (endoplasmic reticulum)

16837. PAS_chr3_0483_Post_translation_PSTA_sec_RAC_complex
   PAS_chr3_0483_peptide => PAS_chr3_0483_translocate_1  (cytoplasm)

16838. PAS_chr3_0483_Post_translation_PSTA_sec_Ssa1_Ydj1_Snl1_complex
   H2O + ATP + PAS_chr3_0483_translocate_1 => H+ + Phosphate + ADP + PAS_chr3_0483_translocate_2  (cytoplasm)

16839. PAS_chr3_0483_Post_translation_PSTA_sec_SEC61SEC63C_complex
   PAS_chr3_0483_translocate_2 => PAS_chr3_0483_translocate_3  (cytoplasm)

16840. PAS_chr3_0483_ERNG_NG_OSTC_complex ER N-glycosylation (PAS_chr3_0483_ERNG_NG_sec_OSTC_complex)
   (Glc)3(GlcNAc)2(Man)9(PP-Dol)1 + PAS_chr3_0483 => Dolichyl phosphate + PAS_chr3_0483_G3M9  (endoplasmic reticulum)

16841. PAS_chr3_0483_ERNG_FLI_NG_Cwh41p_complex ER Glycan trimming I (PAS_chr3_0483_ERNG_FLI_NG_sec_Cwh41p_complex)
   H2O + PAS_chr3_0483_G3M9 => D-Glucose + PAS_chr3_0483_G2M9  (endoplasmic reticulum)

16842. PAS_chr3_0483_ERNG_FLII_NG_Rot2p_complex ER Glycan trimming II (PAS_chr3_0483_ERNG_FLII_NG_sec_Rot2p_complex)
   H2O + PAS_chr3_0483_G2M9 => D-Glucose + PAS_chr3_0483_G1M9  (endoplasmic reticulum)

16843. PAS_chr3_0483_ERNG_FLIII_NG_Rot2p_complex ER Glycan trimming III (PAS_chr3_0483_ERNG_FLIII_NG_sec_Rot2p_complex)
   H2O + PAS_chr3_0483_G1M9 => D-Glucose + PAS_chr3_0483_M9  (endoplasmic reticulum)

16844. PAS_chr3_0483_ERNG_FLIV_NG_Mns1p_complex ER demanosylation I (PAS_chr3_0483_ERNG_FLIV_NG_sec_Mns1p_complex)
   H2O + PAS_chr3_0483_M9 => D-Mannose + PAS_chr3_0483_M8  (endoplasmic reticulum)

16845. PAS_chr3_0483_M8_COPII_TransM_ERGL1B_sec_Sec12p_Sar1p_Sec23p_Sec24p_Bet1p_Bos1p_complex Pre budding complex forming for soluble proteins (PAS_chr3_0483_COPII_TransM_ERGL1B_sec_Sec12p_Sar1p_Sec23p_Sec24p_Bet1p_Bos1p_complex)
   H2O + GTP + PAS_chr3_0483_M8 => Phosphate + H+ + GDP + PAS_chr3_0483_M8_COP_coated  (endoplasmic reticulum)

16846. PAS_chr3_0483_M8_COPII_TransM_ERGL1B_sec_Sec12p_Sar1p_Shl23p_Lst1p_Bet1p_Bos1p_complex Pre budding complex forming for soluble proteins (PAS_chr3_0483_COPII_TransM_ERGL1B_sec_Sec12p_Sar1p_Shl23p_Lst1p_Bet1p_Bos1p_complex)
   H2O + GTP + PAS_chr3_0483_M8 => Phosphate + H+ + GDP + PAS_chr3_0483_M8_COP_coated  (endoplasmic reticulum)

16847. PAS chr3 0483 M9 ERAD misfold sec Kar2p complex (PAS_chr3_0483_misfold_ERAD_sec_Kar2p_complex)
   12 ATP + 12 H2O + PAS_chr3_0483_M9 => 12 ADP + 12 Phosphate + 12 H+ + PAS_chr3_0483_M9_misf  (endoplasmic reticulum)

16848. PAS chr3 0483 M9 ERAD2B (PAS_chr3_0483_ERAD2B)
   PAS_chr3_0483_M9_misf => PAS_chr3_0483_M9_misf_G1  (endoplasmic reticulum)

16849. PAS_chr3_0483_M9_ER demanosylation_s_ERAD3A_sec_Mns1p_complex (PAS_chr3_0483_ERAD3A_sec_Mns1p_complex)
   H2O + PAS_chr3_0483_M9_misf_G1 => D-Mannose + PAS_chr3_0483_M9_misf_G2  (endoplasmic reticulum)

16850. PAS_chr3_0483_M9_ERNG_FL_NG_Htm1p_Pdi1P complex ER demanosylation (PAS_chr3_0483_ERAD4A_sec_Mnl1p_Pdi1p_complex)
   H2O + PAS_chr3_0483_M9_misf_G2 => D-Mannose + PAS_chr3_0483_M9_misf_G3  (endoplasmic reticulum)

16851. PAS chr3 0483 M9 GPImisfoldII (PAS_chr3_0483_ERAD5B)
   PAS_chr3_0483_M9_misf_G3 => PAS_chr3_0483_M9_misf_G4  (endoplasmic reticulum)

16852. PAS chr3 0483 M9 sec Ubc6p Ubc7p Hrd1p Hrd3p Der1p complex (PAS_chr3_0483_ERADM_sec_Ubc6p_Ubc7p_Hrd1p_Hrd3p_Der1p_complex)
   PAS_chr3_0483_M9_misf_G4 => PAS_chr3_0483_M9_misf_G5  (endoplasmic reticulum)

16853. PAS chr3 0483 M9 ERADM2 sec Ubc6p Ubc7p Doa10p complex (PAS_chr3_0483_ERADM2_sec_Ubc6p_Ubc7p_Doa10p_complex)
   PAS_chr3_0483_M9_misf_G4 => PAS_chr3_0483_M9_misf_G5  (endoplasmic reticulum)

16854. PAS chr3 0483 M9 cycle accumulation (PAS_chr3_0483_cycle_accumulation)
   PAS_chr3_0483_M9_misf => PAS_chr3_0483_M9_misf2  (endoplasmic reticulum)

16855. PAS chr3 0483 M9 cycle accumulation sec acc kar2p complex (PAS_chr3_0483_cycle_accumulation_sec_acc_Kar2p_complex)
   120 ATP + 120 H2O + PAS_chr3_0483_M9_misf2 => 120 ADP + 120 Phosphate + 120 H+ + PAS_chr3_0483_M9_misfolding_acc  (endoplasmic reticulum)

16856. PAS_chr3_0509 folding into c (PAS_chr3_0509_folding_c)
   PAS_chr3_0509_peptide => PAS_chr3_0509_folding  (cytoplasm)

16857. PAS_chr3_0509 Misfolding (PAS_chr3_0509_misfold_c)
   PAS_chr3_0509_folding => PAS_chr3_0509_misfolding  (cytoplasm)

16858. PAS_chr3_0509 Misfolding (PAS_chr3_0509_degradation_misfolding_c)
   PAS_chr3_0509_misfolding => PAS_chr3_0509_subunit  (cytoplasm)

16859. r_PAS_chr3_0509_subunit_degradation
   196 H2O + 196 ATP + PAS_chr3_0509_subunit => 196 H+ + 196 Phosphate + 6 L-Glutamine + 6 L-Glutamate + 196 ADP + 3 L-Methionine + 14 L-Serine + 5 L-Alanine + 7 L-Aspartate + 11 Glycine + 11 L-Asparagine + 3 L-Arginine + 10 L-Phenylalanine + 22 L-Lysine + 13 L-Threonine + 9 L-Leucine + 4 L-Histidine + 9 L-Valine + 9 L-Proline + 10 L-Isoleucine  (cytoplasm)

16860. PAS_chr3_0515_Post_translation_PSTA_sec_RAC_complex
   PAS_chr3_0515_peptide => PAS_chr3_0515_translocate_1  (cytoplasm)

16861. PAS_chr3_0515_Post_translation_PSTA_sec_Ssa1_Ydj1_Snl1_complex
   H2O + ATP + PAS_chr3_0515_translocate_1 => H+ + Phosphate + ADP + PAS_chr3_0515_translocate_2  (cytoplasm)

16862. PAS_chr3_0515_Post_translation_PSTA_sec_SEC61SEC63C_complex
   PAS_chr3_0515_translocate_2 => PAS_chr3_0515_translocate_3  (cytoplasm)

16863. PAS_chr3_0515_ERNG_NG_OSTC_complex ER N-glycosylation (PAS_chr3_0515_ERNG_NG_sec_OSTC_complex)
   (Glc)3(GlcNAc)2(Man)9(PP-Dol)1 + PAS_chr3_0515 => Dolichyl phosphate + PAS_chr3_0515_G3M9  (endoplasmic reticulum)

16864. PAS_chr3_0515_ERNG_FLI_NG_Cwh41p_complex ER Glycan trimming I (PAS_chr3_0515_ERNG_FLI_NG_sec_Cwh41p_complex)
   H2O + PAS_chr3_0515_G3M9 => D-Glucose + PAS_chr3_0515_G2M9  (endoplasmic reticulum)

16865. PAS_chr3_0515_ERNG_FLII_NG_Rot2p_complex ER Glycan trimming II (PAS_chr3_0515_ERNG_FLII_NG_sec_Rot2p_complex)
   H2O + PAS_chr3_0515_G2M9 => D-Glucose + PAS_chr3_0515_G1M9  (endoplasmic reticulum)

16866. PAS_chr3_0515_ERNG_FLIII_NG_Rot2p_complex ER Glycan trimming III (PAS_chr3_0515_ERNG_FLIII_NG_sec_Rot2p_complex)
   H2O + PAS_chr3_0515_G1M9 => D-Glucose + PAS_chr3_0515_M9  (endoplasmic reticulum)

16867. PAS_chr3_0515_ERNG_FLIV_NG_Mns1p_complex ER demanosylation I (PAS_chr3_0515_ERNG_FLIV_NG_sec_Mns1p_complex)
   H2O + PAS_chr3_0515_M9 => D-Mannose + PAS_chr3_0515_M8  (endoplasmic reticulum)

16868. PAS_chr3_0515_M8_COPII_TransM_ERGL1B_sec_Sec12p_Sar1p_Sec23p_Sec24p_Bet1p_Bos1p_complex Pre budding complex forming for soluble proteins (PAS_chr3_0515_COPII_TransM_ERGL1B_sec_Sec12p_Sar1p_Sec23p_Sec24p_Bet1p_Bos1p_complex)
   H2O + GTP + PAS_chr3_0515_M8 => Phosphate + H+ + GDP + PAS_chr3_0515_M8_COP_coated  (endoplasmic reticulum)

16869. PAS_chr3_0515_M8_COPII_TransM_ERGL1B_sec_Sec12p_Sar1p_Shl23p_Lst1p_Bet1p_Bos1p_complex Pre budding complex forming for soluble proteins (PAS_chr3_0515_COPII_TransM_ERGL1B_sec_Sec12p_Sar1p_Shl23p_Lst1p_Bet1p_Bos1p_complex)
   H2O + GTP + PAS_chr3_0515_M8 => Phosphate + H+ + GDP + PAS_chr3_0515_M8_COP_coated  (endoplasmic reticulum)

16870. PAS chr3 0515 M9 ERAD misfold sec Kar2p complex (PAS_chr3_0515_misfold_ERAD_sec_Kar2p_complex)
   12 ATP + 12 H2O + PAS_chr3_0515_M9 => 12 ADP + 12 Phosphate + 12 H+ + PAS_chr3_0515_M9_misf  (endoplasmic reticulum)

16871. PAS chr3 0515 M9 ERAD2B (PAS_chr3_0515_ERAD2B)
   PAS_chr3_0515_M9_misf => PAS_chr3_0515_M9_misf_G1  (endoplasmic reticulum)

16872. PAS_chr3_0515_M9_ER demanosylation_s_ERAD3A_sec_Mns1p_complex (PAS_chr3_0515_ERAD3A_sec_Mns1p_complex)
   H2O + PAS_chr3_0515_M9_misf_G1 => D-Mannose + PAS_chr3_0515_M9_misf_G2  (endoplasmic reticulum)

16873. PAS_chr3_0515_M9_ERNG_FL_NG_Htm1p_Pdi1P complex ER demanosylation (PAS_chr3_0515_ERAD4A_sec_Mnl1p_Pdi1p_complex)
   H2O + PAS_chr3_0515_M9_misf_G2 => D-Mannose + PAS_chr3_0515_M9_misf_G3  (endoplasmic reticulum)

16874. PAS chr3 0515 M9 GPImisfoldII (PAS_chr3_0515_ERAD5B)
   PAS_chr3_0515_M9_misf_G3 => PAS_chr3_0515_M9_misf_G4  (endoplasmic reticulum)

16875. PAS chr3 0515 M9 sec Ubc6p Ubc7p Hrd1p Hrd3p Der1p complex (PAS_chr3_0515_ERADM_sec_Ubc6p_Ubc7p_Hrd1p_Hrd3p_Der1p_complex)
   PAS_chr3_0515_M9_misf_G4 => PAS_chr3_0515_M9_misf_G5  (endoplasmic reticulum)

16876. PAS chr3 0515 M9 ERADM2 sec Ubc6p Ubc7p Doa10p complex (PAS_chr3_0515_ERADM2_sec_Ubc6p_Ubc7p_Doa10p_complex)
   PAS_chr3_0515_M9_misf_G4 => PAS_chr3_0515_M9_misf_G5  (endoplasmic reticulum)

16877. PAS chr3 0515 M9 cycle accumulation (PAS_chr3_0515_cycle_accumulation)
   PAS_chr3_0515_M9_misf => PAS_chr3_0515_M9_misf2  (endoplasmic reticulum)

16878. PAS chr3 0515 M9 cycle accumulation sec acc kar2p complex (PAS_chr3_0515_cycle_accumulation_sec_acc_Kar2p_complex)
   120 ATP + 120 H2O + PAS_chr3_0515_M9_misf2 => 120 ADP + 120 Phosphate + 120 H+ + PAS_chr3_0515_M9_misfolding_acc  (endoplasmic reticulum)

16879. PAS_chr3_0534 folding into c (PAS_chr3_0534_folding_c)
   PAS_chr3_0534_peptide => PAS_chr3_0534_folding  (cytoplasm)

16880. PAS_chr3_0534 Misfolding (PAS_chr3_0534_misfold_c)
   PAS_chr3_0534_folding => PAS_chr3_0534_misfolding  (cytoplasm)

16881. PAS_chr3_0534 Misfolding (PAS_chr3_0534_degradation_misfolding_c)
   PAS_chr3_0534_misfolding => PAS_chr3_0534_subunit  (cytoplasm)

16882. r_PAS_chr3_0534_subunit_degradation
   351 H2O + 351 ATP + PAS_chr3_0534_subunit => 351 H+ + 351 Phosphate + 20 L-Glutamine + 28 L-Glutamate + 351 ADP + 8 L-Methionine + 10 L-Serine + 13 L-Alanine + 14 L-Aspartate + 13 Glycine + 7 L-Asparagine + 16 L-Arginine + 7 L-Phenylalanine + 23 L-Lysine + 9 L-Tyrosine + 11 L-Threonine + 4 L-Cysteine + 21 L-Leucine + 4 L-Histidine + 17 L-Valine + 29 L-Proline + 17 L-Isoleucine  (cytoplasm)

16883. PAS_chr3_0614 folding into c (PAS_chr3_0614_folding_c)
   PAS_chr3_0614_peptide => PAS_chr3_0614_folding  (cytoplasm)

16884. PAS_chr3_0614 Misfolding (PAS_chr3_0614_misfold_c)
   PAS_chr3_0614_folding => PAS_chr3_0614_misfolding  (cytoplasm)

16885. PAS_chr3_0614 Misfolding (PAS_chr3_0614_degradation_misfolding_c)
   PAS_chr3_0614_misfolding => PAS_chr3_0614_subunit  (cytoplasm)

16886. r_PAS_chr3_0614_subunit_degradation
   1248 H2O + 1248 ATP + PAS_chr3_0614_subunit => 1248 H+ + 1248 Phosphate + 60 L-Glutamine + 53 L-Glutamate + 1248 ADP + 14 L-Methionine + 70 L-Serine + 71 L-Alanine + 49 L-Aspartate + 65 Glycine + 60 L-Asparagine + 46 L-Arginine + 3 L-Tryptophan + 38 L-Phenylalanine + 34 L-Lysine + 41 L-Tyrosine + 45 L-Threonine + 11 L-Cysteine + 104 L-Leucine + 15 L-Histidine + 59 L-Valine + 73 L-Proline + 50 L-Isoleucine  (cytoplasm)

16887. PAS_chr3_0685 signal peptide recognition (PAS_chr3_0685_co_translation_TC_sec_SRPC_complex)
   PAS_chr3_0685_peptide => PAS_chr3_0685_translocate_1  (cytoplasm)

16888. PAS_chr3_0685 signal peptide recognition (PAS_chr3_0685_co_translation_TC_sec_SRC_complex)
   PAS_chr3_0685_translocate_1 => PAS_chr3_0685_translocate_2  (cytoplasm)

16889. Biding of PAS_chr3_0685-SRPC-SRC to the translocator SEC61C SRCPC and SRC dissociation (PAS_chr3_0685_co_translation_TC_sec_SEC61C_complex)
   2 H2O + 2 GTP + PAS_chr3_0685_translocate_2 => H+ + 2 Phosphate + 2 GDP + PAS_chr3_0685_translocate_3  (cytoplasm)

16890. Biding of PAS_chr3_0685-SRPC-SRC to the translocator SEC61C alternative SRCPC and SRC dissociation (PAS_chr3_0685_co_translation_TC_sec_SSH1C_complex)
   2 H2O + 2 GTP + PAS_chr3_0685_translocate_2 => H+ + 2 Phosphate + 2 GDP + PAS_chr3_0685_translocate_3  (cytoplasm)

16891. PAS_chr3_0690 folding into c (PAS_chr3_0690_folding_c)
   PAS_chr3_0690_peptide => PAS_chr3_0690_folding  (cytoplasm)

16892. PAS_chr3_0690 Misfolding (PAS_chr3_0690_misfold_c)
   PAS_chr3_0690_folding => PAS_chr3_0690_misfolding  (cytoplasm)

16893. PAS_chr3_0690 Misfolding (PAS_chr3_0690_degradation_misfolding_c)
   PAS_chr3_0690_misfolding => PAS_chr3_0690_subunit  (cytoplasm)

16894. r_PAS_chr3_0690_subunit_degradation
   380 H2O + 380 ATP + PAS_chr3_0690_subunit => 380 H+ + 380 Phosphate + 23 L-Glutamine + 29 L-Glutamate + 380 ADP + 2 L-Methionine + 31 L-Serine + 17 L-Alanine + 14 L-Aspartate + 15 Glycine + 10 L-Asparagine + 10 L-Arginine + 2 L-Tryptophan + 11 L-Phenylalanine + 10 L-Lysine + 14 L-Tyrosine + 9 L-Threonine + L-Cysteine + 41 L-Leucine + 10 L-Histidine + 20 L-Valine + 5 L-Proline + 20 L-Isoleucine  (cytoplasm)

16895. PAS_chr3_0787_Post_translation_PSTA_sec_RAC_complex
   PAS_chr3_0787_peptide => PAS_chr3_0787_translocate_1  (cytoplasm)

16896. PAS_chr3_0787_Post_translation_PSTA_sec_Ssa1_Ydj1_Snl1_complex
   H2O + ATP + PAS_chr3_0787_translocate_1 => H+ + Phosphate + ADP + PAS_chr3_0787_translocate_2  (cytoplasm)

16897. PAS_chr3_0787_Post_translation_PSTA_sec_SEC61SEC63C_complex
   PAS_chr3_0787_translocate_2 => PAS_chr3_0787_translocate_3  (cytoplasm)

16898. PAS_chr3_0787_OG_EROG_Pmt2p_Pmt5p_Pmt1p_Pmt6p_Pmt4p_complex ER O-glycosylation (PAS_chr3_0787_OG_EROG_sec_Pmt2p_Pmt5p_Pmt1p_Pmt6p_Pmt4p_complex)
   Dolichyl phosphate D-mannose + PAS_chr3_0787 => Dolichyl phosphate + PAS_chr3_0787_OG_M1  (endoplasmic reticulum)

16899. PAS_chr3_0787_OG_M1_ERNG_NG_OSTC_complex ER N-glycosylation (PAS_chr3_0787_ERNG_NG_sec_OSTC_complex)
   3 (Glc)3(GlcNAc)2(Man)9(PP-Dol)1 + PAS_chr3_0787_OG_M1 => 3 Dolichyl phosphate + PAS_chr3_0787_OG_M1_G3M9  (endoplasmic reticulum)

16900. PAS_chr3_0787_OG_M1_ERNG_FLI_NG_Cwh41p_complex ER Glycan trimming I (PAS_chr3_0787_ERNG_FLI_NG_sec_Cwh41p_complex)
   3 H2O + PAS_chr3_0787_OG_M1_G3M9 => 3 D-Glucose + PAS_chr3_0787_OG_M1_G2M9  (endoplasmic reticulum)

16901. PAS_chr3_0787_OG_M1_ERNG_FLII_NG_Rot2p_complex ER Glycan trimming II (PAS_chr3_0787_ERNG_FLII_NG_sec_Rot2p_complex)
   3 H2O + PAS_chr3_0787_OG_M1_G2M9 => 3 D-Glucose + PAS_chr3_0787_OG_M1_G1M9  (endoplasmic reticulum)

16902. PAS_chr3_0787_OG_M1_ERNG_FLIII_NG_Rot2p_complex ER Glycan trimming III (PAS_chr3_0787_ERNG_FLIII_NG_sec_Rot2p_complex)
   3 H2O + PAS_chr3_0787_OG_M1_G1M9 => 3 D-Glucose + PAS_chr3_0787_OG_M1_M9  (endoplasmic reticulum)

16903. PAS_chr3_0787_OG_M1_ERNG_FLIV_NG_Mns1p_complex ER demanosylation I (PAS_chr3_0787_ERNG_FLIV_NG_sec_Mns1p_complex)
   3 H2O + PAS_chr3_0787_OG_M1_M9 => 3 D-Mannose + PAS_chr3_0787_OG_M1_M8  (endoplasmic reticulum)

16904. PAS_chr3_0787_OG_M1_M8_COPII_TransM_ERGL1B_sec_Sec12p_Sar1p_Sec23p_Sec24p_Bet1p_Bos1p_complex Pre budding complex forming for soluble proteins (PAS_chr3_0787_COPII_TransM_ERGL1B_sec_Sec12p_Sar1p_Sec23p_Sec24p_Bet1p_Bos1p_complex)
   H2O + GTP + PAS_chr3_0787_OG_M1_M8 => Phosphate + H+ + GDP + PAS_chr3_0787_OG_M1_M8_COP_coated  (endoplasmic reticulum)

16905. PAS_chr3_0787_OG_M1_M8_COPII_TransM_ERGL1B_sec_Sec12p_Sar1p_Shl23p_Lst1p_Bet1p_Bos1p_complex Pre budding complex forming for soluble proteins (PAS_chr3_0787_COPII_TransM_ERGL1B_sec_Sec12p_Sar1p_Shl23p_Lst1p_Bet1p_Bos1p_complex)
   H2O + GTP + PAS_chr3_0787_OG_M1_M8 => Phosphate + H+ + GDP + PAS_chr3_0787_OG_M1_M8_COP_coated  (endoplasmic reticulum)

16906. PAS chr3 0787 OG M1 M9 ERAD misfold sec Kar2p complex (PAS_chr3_0787_misfold_ERAD_sec_Kar2p_complex)
   14 ATP + 14 H2O + PAS_chr3_0787_OG_M1_M9 => 14 ADP + 14 Phosphate + 14 H+ + PAS_chr3_0787_OG_M1_M9_misf  (endoplasmic reticulum)

16907. PAS chr3 0787 OG M1 M9 ERAD2B (PAS_chr3_0787_ERAD2B)
   PAS_chr3_0787_OG_M1_M9_misf => PAS_chr3_0787_OG_M1_M9_misf_G1  (endoplasmic reticulum)

16908. PAS_chr3_0787_OG_M1_M9_ER demanosylation_s_ERAD3A_sec_Mns1p_complex (PAS_chr3_0787_ERAD3A_sec_Mns1p_complex)
   3 H2O + PAS_chr3_0787_OG_M1_M9_misf_G1 => 3 D-Mannose + PAS_chr3_0787_OG_M1_M9_misf_G2  (endoplasmic reticulum)

16909. PAS_chr3_0787_OG_M1_M9_ERNG_FL_NG_Htm1p_Pdi1P complex ER demanosylation (PAS_chr3_0787_ERAD4A_sec_Mnl1p_Pdi1p_complex)
   3 H2O + PAS_chr3_0787_OG_M1_M9_misf_G2 => 3 D-Mannose + PAS_chr3_0787_OG_M1_M9_misf_G3  (endoplasmic reticulum)

16910. PAS chr3 0787 OG M1 M9 GPImisfoldII (PAS_chr3_0787_ERAD5B)
   PAS_chr3_0787_OG_M1_M9_misf_G3 => PAS_chr3_0787_OG_M1_M9_misf_G4  (endoplasmic reticulum)

16911. PAS chr3 0787 OG M1 M9 sec Ubc6p Ubc7p Hrd1p Hrd3p Der1p complex (PAS_chr3_0787_ERADM_sec_Ubc6p_Ubc7p_Hrd1p_Hrd3p_Der1p_complex)
   PAS_chr3_0787_OG_M1_M9_misf_G4 => PAS_chr3_0787_OG_M1_M9_misf_G5  (endoplasmic reticulum)

16912. PAS chr3 0787 OG M1 M9 ERADM2 sec Ubc6p Ubc7p Doa10p complex (PAS_chr3_0787_ERADM2_sec_Ubc6p_Ubc7p_Doa10p_complex)
   PAS_chr3_0787_OG_M1_M9_misf_G4 => PAS_chr3_0787_OG_M1_M9_misf_G5  (endoplasmic reticulum)

16913. PAS chr3 0787 OG M1 M9 cycle accumulation (PAS_chr3_0787_cycle_accumulation)
   PAS_chr3_0787_OG_M1_M9_misf => PAS_chr3_0787_OG_M1_M9_misf2  (endoplasmic reticulum)

16914. PAS chr3 0787 OG M1 M9 cycle accumulation sec acc kar2p complex (PAS_chr3_0787_cycle_accumulation_sec_acc_Kar2p_complex)
   140 ATP + 140 H2O + PAS_chr3_0787_OG_M1_M9_misf2 => 140 ADP + 140 Phosphate + 140 H+ + PAS_chr3_0787_OG_M1_M9_misfolding_acc  (endoplasmic reticulum)

16915. PAS_chr3_0856 folding into c (PAS_chr3_0856_folding_c)
   PAS_chr3_0856_peptide => PAS_chr3_0856_folding  (cytoplasm)

16916. PAS_chr3_0856 Misfolding (PAS_chr3_0856_misfold_c)
   PAS_chr3_0856_folding => PAS_chr3_0856_misfolding  (cytoplasm)

16917. PAS_chr3_0856 Misfolding (PAS_chr3_0856_degradation_misfolding_c)
   PAS_chr3_0856_misfolding => PAS_chr3_0856_subunit  (cytoplasm)

16918. r_PAS_chr3_0856_subunit_degradation
   1337 H2O + 1337 ATP + PAS_chr3_0856_subunit => 1337 H+ + 1337 Phosphate + 49 L-Glutamine + 76 L-Glutamate + 1337 ADP + 11 L-Methionine + 71 L-Serine + 67 L-Alanine + 76 L-Aspartate + 63 Glycine + 55 L-Asparagine + 28 L-Arginine + 8 L-Tryptophan + 56 L-Phenylalanine + 81 L-Lysine + 31 L-Tyrosine + 49 L-Threonine + 9 L-Cysteine + 106 L-Leucine + 19 L-Histidine + 58 L-Valine + 53 L-Proline + 64 L-Isoleucine  (cytoplasm)

16919. PAS_chr3_0924 folding into c (PAS_chr3_0924_folding_c)
   PAS_chr3_0924_peptide => PAS_chr3_0924_folding  (cytoplasm)

16920. PAS_chr3_0924 Misfolding (PAS_chr3_0924_misfold_c)
   PAS_chr3_0924_folding => PAS_chr3_0924_misfolding  (cytoplasm)

16921. PAS_chr3_0924 Misfolding (PAS_chr3_0924_degradation_misfolding_c)
   PAS_chr3_0924_misfolding => PAS_chr3_0924_subunit  (cytoplasm)

16922. r_PAS_chr3_0924_subunit_degradation
   217 H2O + 217 ATP + PAS_chr3_0924_subunit => 217 H+ + 217 Phosphate + 6 L-Glutamine + 13 L-Glutamate + 217 ADP + 4 L-Methionine + 11 L-Serine + 9 L-Alanine + 12 L-Aspartate + 8 Glycine + 6 L-Asparagine + 9 L-Arginine + 3 L-Tryptophan + 6 L-Phenylalanine + 10 L-Lysine + 6 L-Tyrosine + 4 L-Threonine + 3 L-Cysteine + 17 L-Leucine + 2 L-Histidine + 9 L-Valine + 20 L-Proline + 10 L-Isoleucine  (cytoplasm)

16923. PAS_chr3_0990 folding into c (PAS_chr3_0990_folding_c)
   PAS_chr3_0990_peptide => PAS_chr3_0990_folding  (cytoplasm)

16924. PAS_chr3_0990 Misfolding (PAS_chr3_0990_misfold_c)
   PAS_chr3_0990_folding => PAS_chr3_0990_misfolding  (cytoplasm)

16925. PAS_chr3_0990 Misfolding (PAS_chr3_0990_degradation_misfolding_c)
   PAS_chr3_0990_misfolding => PAS_chr3_0990_subunit  (cytoplasm)

16926. r_PAS_chr3_0990_subunit_degradation
   858 H2O + 858 ATP + PAS_chr3_0990_subunit => 858 H+ + 858 Phosphate + 28 L-Glutamine + 68 L-Glutamate + 858 ADP + 12 L-Methionine + 64 L-Serine + 28 L-Alanine + 51 L-Aspartate + 20 Glycine + 46 L-Asparagine + 29 L-Arginine + 4 L-Tryptophan + 26 L-Phenylalanine + 54 L-Lysine + 10 L-Tyrosine + 39 L-Threonine + L-Cysteine + 56 L-Leucine + 10 L-Histidine + 44 L-Valine + 27 L-Proline + 44 L-Isoleucine  (cytoplasm)

16927. PAS_chr3_1014_Post_translation_PSTA_sec_RAC_complex
   PAS_chr3_1014_peptide => PAS_chr3_1014_translocate_1  (cytoplasm)

16928. PAS_chr3_1014_Post_translation_PSTA_sec_Ssa1_Ydj1_Snl1_complex
   H2O + ATP + PAS_chr3_1014_translocate_1 => H+ + Phosphate + ADP + PAS_chr3_1014_translocate_2  (cytoplasm)

16929. PAS_chr3_1014_Post_translation_PSTA_sec_SEC61SEC63C_complex
   PAS_chr3_1014_translocate_2 => PAS_chr3_1014_translocate_3  (cytoplasm)

16930. PAS_chr3_1018 signal peptide recognition (PAS_chr3_1018_co_translation_TC_sec_SRPC_complex)
   PAS_chr3_1018_peptide => PAS_chr3_1018_translocate_1  (cytoplasm)

16931. PAS_chr3_1018 signal peptide recognition (PAS_chr3_1018_co_translation_TC_sec_SRC_complex)
   PAS_chr3_1018_translocate_1 => PAS_chr3_1018_translocate_2  (cytoplasm)

16932. Biding of PAS_chr3_1018-SRPC-SRC to the translocator SEC61C SRCPC and SRC dissociation (PAS_chr3_1018_co_translation_TC_sec_SEC61C_complex)
   2 H2O + 2 GTP + PAS_chr3_1018_translocate_2 => H+ + 2 Phosphate + 2 GDP + PAS_chr3_1018_translocate_3  (cytoplasm)

16933. Biding of PAS_chr3_1018-SRPC-SRC to the translocator SEC61C alternative SRCPC and SRC dissociation (PAS_chr3_1018_co_translation_TC_sec_SSH1C_complex)
   2 H2O + 2 GTP + PAS_chr3_1018_translocate_2 => H+ + 2 Phosphate + 2 GDP + PAS_chr3_1018_translocate_3  (cytoplasm)

16934. PAS_chr3_1018_OG_EROG_Pmt2p_Pmt5p_Pmt1p_Pmt6p_Pmt4p_complex ER O-glycosylation (PAS_chr3_1018_OG_EROG_sec_Pmt2p_Pmt5p_Pmt1p_Pmt6p_Pmt4p_complex)
   Dolichyl phosphate D-mannose + PAS_chr3_1018 => Dolichyl phosphate + PAS_chr3_1018_OG_M1  (endoplasmic reticulum)

16935. PAS_chr3_1018_OG_M1_ERNG_NG_OSTC_complex ER N-glycosylation (PAS_chr3_1018_ERNG_NG_sec_OSTC_complex)
   3 (Glc)3(GlcNAc)2(Man)9(PP-Dol)1 + PAS_chr3_1018_OG_M1 => 3 Dolichyl phosphate + PAS_chr3_1018_OG_M1_G3M9  (endoplasmic reticulum)

16936. PAS_chr3_1018_OG_M1_ERNG_FLI_NG_Cwh41p_complex ER Glycan trimming I (PAS_chr3_1018_ERNG_FLI_NG_sec_Cwh41p_complex)
   3 H2O + PAS_chr3_1018_OG_M1_G3M9 => 3 D-Glucose + PAS_chr3_1018_OG_M1_G2M9  (endoplasmic reticulum)

16937. PAS_chr3_1018_OG_M1_ERNG_FLII_NG_Rot2p_complex ER Glycan trimming II (PAS_chr3_1018_ERNG_FLII_NG_sec_Rot2p_complex)
   3 H2O + PAS_chr3_1018_OG_M1_G2M9 => 3 D-Glucose + PAS_chr3_1018_OG_M1_G1M9  (endoplasmic reticulum)

16938. PAS_chr3_1018_OG_M1_ERNG_FLIII_NG_Rot2p_complex ER Glycan trimming III (PAS_chr3_1018_ERNG_FLIII_NG_sec_Rot2p_complex)
   3 H2O + PAS_chr3_1018_OG_M1_G1M9 => 3 D-Glucose + PAS_chr3_1018_OG_M1_M9  (endoplasmic reticulum)

16939. PAS_chr3_1018_OG_M1_ERNG_FLIV_NG_Mns1p_complex ER demanosylation I (PAS_chr3_1018_ERNG_FLIV_NG_sec_Mns1p_complex)
   3 H2O + PAS_chr3_1018_OG_M1_M9 => 3 D-Mannose + PAS_chr3_1018_OG_M1_M8  (endoplasmic reticulum)

16940. PAS_chr3_1018_OG_M1_M8_COPII_TransM_ERGL1B_sec_Sec12p_Sar1p_Sec23p_Sec24p_Bet1p_Bos1p_complex Pre budding complex forming for soluble proteins (PAS_chr3_1018_COPII_TransM_ERGL1B_sec_Sec12p_Sar1p_Sec23p_Sec24p_Bet1p_Bos1p_complex)
   H2O + GTP + PAS_chr3_1018_OG_M1_M8 => Phosphate + H+ + GDP + PAS_chr3_1018_OG_M1_M8_COP_coated  (endoplasmic reticulum)

16941. PAS_chr3_1018_OG_M1_M8_COPII_TransM_ERGL1B_sec_Sec12p_Sar1p_Shl23p_Lst1p_Bet1p_Bos1p_complex Pre budding complex forming for soluble proteins (PAS_chr3_1018_COPII_TransM_ERGL1B_sec_Sec12p_Sar1p_Shl23p_Lst1p_Bet1p_Bos1p_complex)
   H2O + GTP + PAS_chr3_1018_OG_M1_M8 => Phosphate + H+ + GDP + PAS_chr3_1018_OG_M1_M8_COP_coated  (endoplasmic reticulum)

16942. PAS chr3 1018 OG M1 M9 ERAD misfold sec Kar2p complex (PAS_chr3_1018_misfold_ERAD_sec_Kar2p_complex)
   17 ATP + 17 H2O + PAS_chr3_1018_OG_M1_M9 => 17 ADP + 17 Phosphate + 17 H+ + PAS_chr3_1018_OG_M1_M9_misf  (endoplasmic reticulum)

16943. PAS chr3 1018 OG M1 M9 ERAD2B (PAS_chr3_1018_ERAD2B)
   PAS_chr3_1018_OG_M1_M9_misf => PAS_chr3_1018_OG_M1_M9_misf_G1  (endoplasmic reticulum)

16944. PAS_chr3_1018_OG_M1_M9_ER demanosylation_s_ERAD3A_sec_Mns1p_complex (PAS_chr3_1018_ERAD3A_sec_Mns1p_complex)
   3 H2O + PAS_chr3_1018_OG_M1_M9_misf_G1 => 3 D-Mannose + PAS_chr3_1018_OG_M1_M9_misf_G2  (endoplasmic reticulum)

16945. PAS_chr3_1018_OG_M1_M9_ERNG_FL_NG_Htm1p_Pdi1P complex ER demanosylation (PAS_chr3_1018_ERAD4A_sec_Mnl1p_Pdi1p_complex)
   3 H2O + PAS_chr3_1018_OG_M1_M9_misf_G2 => 3 D-Mannose + PAS_chr3_1018_OG_M1_M9_misf_G3  (endoplasmic reticulum)

16946. PAS chr3 1018 OG M1 M9 GPImisfoldII (PAS_chr3_1018_ERAD5B)
   PAS_chr3_1018_OG_M1_M9_misf_G3 => PAS_chr3_1018_OG_M1_M9_misf_G4  (endoplasmic reticulum)

16947. PAS chr3 1018 OG M1 M9 sec Ubc6p Ubc7p Hrd1p Hrd3p Der1p complex (PAS_chr3_1018_ERADM_sec_Ubc6p_Ubc7p_Hrd1p_Hrd3p_Der1p_complex)
   PAS_chr3_1018_OG_M1_M9_misf_G4 => PAS_chr3_1018_OG_M1_M9_misf_G5  (endoplasmic reticulum)

16948. PAS chr3 1018 OG M1 M9 ERADM2 sec Ubc6p Ubc7p Doa10p complex (PAS_chr3_1018_ERADM2_sec_Ubc6p_Ubc7p_Doa10p_complex)
   PAS_chr3_1018_OG_M1_M9_misf_G4 => PAS_chr3_1018_OG_M1_M9_misf_G5  (endoplasmic reticulum)

16949. PAS chr3 1018 OG M1 M9 cycle accumulation (PAS_chr3_1018_cycle_accumulation)
   PAS_chr3_1018_OG_M1_M9_misf => PAS_chr3_1018_OG_M1_M9_misf2  (endoplasmic reticulum)